One subsystem of 892_or_mb1_mdr_rdr_dp_mb2_lib_bz_fix (JorgeAEP/JorgeEspejel_MasterThesis), a genome-scale metabolic model of an organism or community that the file does not name: 17 reactions and 35 genes.
The model file names no subsystems; reactions are grouped by the subsystem or pathway that their identifiers have in BiGG, VMH, KEGG or MetaCyc, so a group may be only a fragment of its pathway.

- 3-Sulfino-L-alanine + 2-Oxoglutarate <-> 3-Sulfinopyruvate + L-Glutamate in the cytosol. 3-sulfino-alanine transaminase (irreversible) (EC 2.6.1.1), encoded by OIDAAP_02258. MetaNetX MNXR94980.
- Cys Gly + H2O -> L-Cysteine + Glycine in the cytosol. Alanyl aminopeptidase (cys-gly) (EC 3.4.11.1, 3.4.11.2, 3.4.11.23, 3.4.13.-, 3.4.13.18), encoded by OIDAAP_00928 or OIDAAP_02115 or OIDAAP_03228 or OIDAAP_03342 or OIDAAP_04276 or OIDAAP_06397 or (OIDAAP_01116 and OIDAAP_03342 and OIDAAP_05636). Rhea 28783, 28784; KEGG R00899; MetaNetX MNXR95828.
- L-Cysteine + H2O -> Hydrogen sulfide + Ammonium + Pyruvate in the cytosol. Cysteine Desulfhydrase (EC 4.4.1.1, 4.4.1.28, 4.4.1.8), encoded by OIDAAP_00742 or OIDAAP_02143 or OIDAAP_03329 or OIDAAP_06298. Rhea 24931, 24932; KEGG R00782; MetaNetX MNXR96994.
- O-Acetyl-L-serine + Hydrogen sulfide -> Acetate + L-Cysteine + H+ in the cytosol. Cysteine synthase (EC 2.5.1.47, 2.5.1.65), encoded by OIDAAP_00201 or OIDAAP_02283 or OIDAAP_03455 or OIDAAP_06316. Rhea 14829, 14830; KEGG R00897; MetaNetX MNXR97007.
- 2-Oxoglutarate + L-Cysteine -> L-Glutamate + Mercaptopyruvate in the cytosol. Cysteine transaminase (EC 2.6.1.1, 2.6.1.3), encoded by OIDAAP_02258 or OIDAAP_03941 or OIDAAP_05100. Rhea 17441, 17442; KEGG R00895, R00896; MetaNetX MNXR96990.
- Hydrogen cyanide + Mercaptopyruvate -> H+ + Pyruvate + Thiocyanate in the cytosol. 3-mercaptopyruvate sulfurtransferase (EC 2.8.1.2), encoded by OIDAAP_06076. Rhea 21740, 21741; KEGG R03106; MetaNetX MNXR138585.
- 3-Sulfino-L-alanine + 2-Oxoglutarate -> L-Glutamate + 3-Sulfinopyruvate in the cytosol. ASPA2, encoded by OIDAAP_05100.
- D-Cysteine + H2O -> Hydrogen sulfide + Ammonium + Pyruvate in the cytosol. D-cysteine desulfhydrase (EC 4.4.1.15), encoded by OIDAAP_03329. Rhea 11268, 11269; KEGG R01874; MetaNetX MNXR96992.
- ATP + GTP + H2O + Sulfate -> Adenosine 5'-phosphosulfate + GDP + Phosphate + Diphosphate in the cytosol. Sulfate adenyltransferase (EC 2.7.7.4), encoded by OIDAAP_00071 or (OIDAAP_00071 and OIDAAP_00072). MetaNetX MNXR104241.
- Adenosine 5'-phosphosulfate + ATP -> ADP + H+ + 3'-Phosphoadenylyl sulfate in the cytosol. Adenylyl-sulfate kinase (EC 2.7.1.25), encoded by OIDAAP_00071 or (OIDAAP_00071 and OIDAAP_00072). Rhea 24152, 24153; KEGG R00509; MetaNetX MNXR95159.
- 3'-Phosphoadenylyl sulfate + Reduced thioredoxin -> 2 H+ + Adenosine 3',5'-bisphosphate + Sulfite + Oxidized thioredoxin in the cytosol. Phosphoadenylyl-sulfate reductase (thioredoxin) (EC 1.8.4.8), encoded by OIDAAP_01081 or OIDAAP_03576 or OIDAAP_03803. KEGG R02021; MetaNetX MNXR102376.
- H2O + Adenosine 3',5'-bisphosphate -> AMP + Phosphate in the cytosol. 3',5'-bisphosphate nucleotidase (EC 3.1.3.7, 3.1.3.97), encoded by OIDAAP_02453 or OIDAAP_04957 or OIDAAP_05851. Rhea 10040, 10041; KEGG R00188; MetaNetX MNXR96321.
- 5 H+ + 3 NADPH + Sulfite -> 3 H2O + Hydrogen sulfide + 3 NADP+ in the cytosol. Sulfite reductase (NADPH2) (EC 1.8.1.2), encoded by OIDAAP_02091 or OIDAAP_06205. Rhea 13801, 13802; KEGG R00858; MetaNetX MNXR104650.
- Glutaredoxin (reduced) + 3'-Phosphoadenylyl sulfate -> Glutaredoxin (oxidized) + 2 H+ + Adenosine 3',5'-bisphosphate + Sulfite in the cytosol. Phosphoadenylyl-sulfate reductase (glutaredoxin) (EC 1.8.4.8), encoded by OIDAAP_04459 or OIDAAP_04600. MetaNetX MNXR102377.
- Acetyl-CoA + L-Serine <-> O-Acetyl-L-serine + CoA in the cytosol. Serine O-acetyltransferase (EC 2.3.1.30), encoded by OIDAAP_04658 or OIDAAP_04885 or OIDAAP_05654. Rhea 24560, 24561; KEGG R00586; MetaNetX MNXR104275.
- O-Acetyl-L-serine + Thiosulfate -> Acetate + S-Sulfo-L-cysteine in the cytosol. O-acetyl-L-serine sulfhydrylase (EC 2.5.1.47), encoded by OIDAAP_06316. Rhea 30891, 30892; KEGG R03132; MetaNetX MNXR95415.
- 2 Reduced glutathione + S-Sulfo-L-cysteine -> L-Cysteine + Oxidized glutathione + H+ + Sulfite in the cytosol. S-sulfo-L-cysteine sulfite lyase, no gene assigned. MetaNetX MNXR104299.

Subsystem: Cysteine Metabolism